Generated from BioCyc Pathway/Genome Database (SystemsBioinformatics/pub-data): genome-scale metabolic model of an organism or community that the file does not name
File PT6.xml in the GitHub repository SystemsBioinformatics/pub-data.

The model has 1743 reactions, 1920 metabolites and 716 genes. Metabolites by compartment: CCO-CYTOSOL 1567, CCO-PERI-BAC 174, CCO-OUT 90, CCO-IN 89.
The model file names no subsystems; reactions are grouped by the subsystem or pathway that their identifiers have in BiGG, VMH, KEGG or MetaCyc, so a group may be only a fragment of its pathway.

Subsystems (reactions, genes):
- Transport: 430, 41
- Reactions with no subsystem: 296, 240
- fatty acid beta-oxidation I: 35, 33
- superpathway of fatty acid biosynthesis II (plant): 23, 15
- superpathway of mycolate biosynthesis: 21, 13
- tRNA charging: 20, 20
- fatty acid elongation -- saturated: 16, 15
- aerobic respiration I (cytochrome c): 13, 2
- palmitate biosynthesis I (animals and fungi): 13, 6
- L-histidine biosynthesis: 11, 11
- jasmonic acid biosynthesis: 11, 18
- oleate beta-oxidation: 11, 30
- aliphatic glucosinolate biosynthesis, side chain elongation cycle: 10, 1
- crotonate fermentation (to acetate and cyclohexane carboxylate): 10, 0
- palmitoleate biosynthesis I (from (5Z)-dodec-5-enoate): 9, 13
- superpathway of chorismate metabolism: 9, 10
- PWY-5137, FAO-PWY: 9, 8
- PWY-6387, PEPTIDOGLYCANSYN-PWY: 8, 7
- L-leucine degradation I: 8, 9
- ubiquinol-8 biosynthesis (prokaryotic): 8, 4
- L-lysine biosynthesis I: 8, 11
- Arg/N-end rule pathway (eukaryotic): 8, 2
- UDP-N-acetyl-D-glucosamine biosynthesis I: 7, 5
- ILEUSYN-PWY, PWY-3001, BRANCHED-CHAIN-AA-SYN-PWY: 7, 18
- oleate biosynthesis IV (anaerobic): 6, 10
- pyrimidine deoxyribonucleotides de novo biosynthesis I: 6, 5
- PWY-6163, ARO-PWY: 6, 5
- lipid IVA biosynthesis: 6, 6
- TRPSYN-PWY, COMPLETE-ARO-PWY: 6, 7
- PWY-4984, ARGSYN-PWY, ARGSYNBSUB-PWY: 6, 4
- biotin biosynthesis I: 5, 14
- ADP-L-glycero-beta-D-manno-heptose biosynthesis: 5, 3
- 2-methylcitrate cycle I: 5, 3
- TCA cycle II (plants and fungi): 5, 10
- pentose phosphate pathway (non-oxidative branch): 5, 4
- 5-aminoimidazole ribonucleotide biosynthesis II: 5, 5
- tetrapyrrole biosynthesis I (from glutamate): 5, 5
- Purine metabolism: 5, 8
- biotin biosynthesis from 8-amino-7-oxononanoate I: 5, 2
- anhydromuropeptides recycling II: 5, 6
- ppGpp biosynthesis: 5, 2
- LEUSYN-PWY, BRANCHED-CHAIN-AA-SYN-PWY: 5, 5
- pyruvate decarboxylation to acetyl CoA: 5, 7
- (4Z,7Z,10Z,13Z,16Z)-docosapentaenoate biosynthesis (6-desaturase): 5, 18
- homolactic fermentation: 5, 5
- Glucosinolate biosynthesis: 5, 1
- methylerythritol phosphate pathway I: 5, 4
- Ac/N-end rule pathway: 5, 1
- pyridoxal 5'-phosphate salvage I: 5, 2
- docosahexaenoate biosynthesis III (6-desaturase, mammals): 4, 18
- PWY-7176, PWY-7208: 4, 4
- GLYOXYLATE-BYPASS, PWY-5690: 4, 6
- ARGSYNBSUB-PWY, GLUTORN-PWY, ARGSYN-PWY: 4, 6
- superpathway of histidine, purine, and pyrimidine biosynthesis: 4, 6
- superpathway of phospholipid biosynthesis I (bacteria): 4, 4
- flavin biosynthesis II (archaea): 4, 5
- NAD biosynthesis from 2-amino-3-carboxymuconate semialdehyde: 4, 3
- UDP-alpha-D-glucose biosynthesis I: 4, 3
- queuosine biosynthesis: 4, 3
- noradrenaline and adrenaline degradation: 4, 3
- PANTO-PWY, PANTOSYN-PWY: 4, 4
- fatty acid salvage: 4, 19
- PWY-5177, PWY-7401: 4, 16
- preQ0 biosynthesis: 4, 3
- COA-PWY, PANTOSYN-PWY: 4, 3
- acyl-CoA hydrolysis: 4, 2
- (8E,10E)-dodeca-8,10-dienol biosynthesis: 4, 16
- PWY-7221, PWY-7228: 4, 4
- PWY-6124, PWY-6123: 4, 3
- VALSYN-PWY, BRANCHED-CHAIN-AA-SYN-PWY: 4, 14
- formaldehyde oxidation VII (THF pathway): 4, 4
- siroheme biosynthesis: 4, 1
- superpathway of seleno-compound metabolism: 4, 5
- suberin monomers biosynthesis: 4, 5
- sporopollenin precursors biosynthesis: 4, 5
- lipoate biosynthesis and incorporation (yeast): 3, 1
- biotin-carboxyl carrier protein assembly: 3, 4
- L-arginine biosynthesis IV (archaebacteria): 3, 4
- PWY-7197, PWY-7184: 3, 2
- superpathway of purines degradation in plants: 3, 2
- PWY-7219, PWY-7229: 3, 3
- serotonin degradation: 3, 3
- fatty acid alpha-oxidation III: 3, 5
- 4-methylcatechol degradation (ortho cleavage): 3, 6
- phytol degradation: 3, 6
- glycine cleavage: 3, 6
- SERSYN-PWY, SER-GLYSYN-PWY: 3, 3
- dTDP-L-rhamnose biosynthesis: 3, 3
- peptidoglycan maturation (meso-diaminopimelate containing): 3, 3
- peptidoglycan biosynthesis II (staphylococci): 3, 3
- superpathway of cholesterol degradation I (cholesterol oxidase): 3, 2
- methylglyoxal degradation I: 3, 2
- pyruvate fermentation to hexanol (engineered): 3, 16
- PWY-5084, PWY-5690: 3, 6
- superpathway of pyridoxal 5'-phosphate biosynthesis and salvage: 3, 3
- Glycine, serine and threonine metabolism: 3, 5
- NADH repair: 3, 1
- Spodoptera littoralis pheromone biosynthesis: 3, 16
- Porphyrin and chlorophyll metabolism: 3, 2
- L-serine degradation: 3, 2
- glutathione-glutaredoxin redox reactions: 3, 3
- stearate biosynthesis III (fungi): 3, 6
- L-tryptophan degradation I (via anthranilate): 3, 3
- D-mannose degradation I: 3, 1
- gondoate biosynthesis (anaerobic): 2, 10
- superpathway of unsaturated fatty acids biosynthesis (E. coli): 2, 10
- Kdo transfer to lipid IVA II: 2, 2
- Alanine, aspartate and glutamate metabolism: 2, 3
- L-isoleucine degradation I: 2, 16
- 4-oxopentanoate degradation: 2, 5
- pyridine nucleotide cycling (plants): 2, 3
- superpathway of (Kdo)2-lipid A biosynthesis: 2, 2
- Glyoxylate and dicarboxylate metabolism: 2, 1
- D-arginine degradation: 2, 2
- CMP phosphorylation: 2, 2
- PWY-7227, PWY-7229: 2, 3
- PWY-7226, PWY-7228: 2, 3
- UTP and CTP dephosphorylation I: 2, 2
- formate to nitrite electron transfer: 2, 1
- fatty acid alpha-oxidation II: 2, 5
- octane oxidation: 2, 5
- ethanol degradation II: 2, 3
- fatty acid alpha-oxidation I: 2, 2
- glutathione-peroxide redox reactions: 2, 1
- glyoxylate cycle: 2, 2
- chitin degradation II (Vibrio): 2, 1
- acyl carrier protein activation: 2, 1
- ARGININE-SYN4-PWY, PROSYN-PWY, PWY-3341, CITRULBIO-PWY: 2, 2
- L-cysteine biosynthesis I: 2, 2
- benzoyl-CoA degradation I (aerobic): 2, 15
- 4-hydroxybenzoate biosynthesis III (plants): 2, 15
- DAPLYSINESYN-PWY, HOMOSERSYN-PWY, THRESYN-PWY, PWY-3001: 2, 2
- di-trans,poly-cis-undecaprenyl phosphate biosynthesis: 2, 2
- phytate degradation I: 2, 3
- myo-inositol biosynthesis: 2, 3
- citrate degradation: 2, 2
- 3-oxoadipate degradation: 2, 5
- DETOX1-PWY, DETOX1-PWY-1: 2, 4
- NADPHOS-DEPHOS-PWY-1, NADPHOS-DEPHOS-PWY: 2, 1
- tRNA-uridine 2-thiolation (bacteria): 2, 1
- Fatty acid elongation: 2, 1
- 9-cis, 11-trans-octadecadienoyl-CoA degradation (isomerase-dependent, yeast): 2, 1
- pentachlorophenol degradation: 2, 8
- PWY-6164, ARO-PWY: 2, 2
- 4-amino-2-methyl-5-diphosphomethylpyrimidine biosynthesis: 2, 3
- glutathione biosynthesis: 2, 2
- Arginine and proline metabolism: 2, 2
- superpathway of phenylethylamine degradation: 2, 2
- canavanine biosynthesis: 2, 2
- gluconeogenesis I: 2, 3
- fatty acid biosynthesis initiation I: 2, 4
- photorespiration: 2, 3
- S-adenosyl-L-methionine salvage I: 2, 0
- PWY-5041, PWY-6151: 2, 2
- beta-alanine degradation II: 2, 1
- cis-vaccenate biosynthesis: 2, 11
- mandelate degradation I: 2, 3
- 8-amino-7-oxononanoate biosynthesis III: 2, 2
- petroselinate biosynthesis: 2, 11
- phosphatidylethanolamine biosynthesis I: 2, 2
- ARG-PRO-PWY, PROSYN-PWY, PWY-3341: 2, 1
- heme b biosynthesis II (anaerobic): 2, 2
- L-alanine biosynthesis III: 2, 1
- phosphopantothenate biosynthesis III (archaebacteria): 2, 2
- fatty acid biosynthesis initiation II: 2, 4
- HOMOSER-THRESYN-PWY, THRESYN-PWY, PWY-3001: 2, 2
- tetrahydrofolate biosynthesis: 2, 2
- inosine-5'-phosphate biosynthesis I: 2, 2
- PWY0-1312, ACETATEUTIL-PWY, PWY-5485: 2, 2
- lipoate salvage I: 2, 1
- L-tyrosine degradation I: 2, 2
- peptidoglycan biosynthesis V (beta-lactam resistance): 2, 2
- peptidoglycan biosynthesis I (meso-diaminopimelate containing): 2, 2
- oxidized GTP and dGTP detoxification: 2, 0
- autoinducer AI-2 biosynthesis I: 2, 0
- autoinducer AI-2 biosynthesis II (Vibrio): 2, 0
- superpathway of purine nucleotides de novo biosynthesis II: 2, 2
- superpathway of pyrimidine deoxyribonucleotides de novo biosynthesis (E. coli): 2, 2
- stearate biosynthesis I (animals and fungi): 2, 4
- PHESYN, COMPLETE-ARO-PWY: 2, 3
- phosphinothricin tripeptide biosynthesis: 2, 1
- HOMOSERSYN-PWY, THRESYN-PWY, PWY-3001: 2, 1
- sophorosyloxydocosanoate deacetylation: 2, 1
- PWY0-501, PWY0-1275: 1, 1
- lipoate biosynthesis and incorporation III (Bacillus): 1, 1
- lipoate biosynthesis and incorporation I: 1, 1
- ARGASEDEG-PWY, ARG-PRO-PWY, ARGININE-SYN4-PWY, PWY-3341, CITRULBIO-PWY: 1, 1
- ARGASEDEG-PWY, ARG-GLU-PWY, ARG-PRO-PWY, CITRULBIO-PWY, PWY-4984: 1, 2
- canavanine degradation: 1, 2
- glycocholate metabolism (bacteria): 1, 1
- bile acids degradation: 1, 1
- heme a biosynthesis: 1, 1
- lupulone and humulone biosynthesis: 1, 5
- PWY0-1313, ACETATEUTIL-PWY, PWY66-21: 1, 5
- L-isoleucine biosynthesis V: 1, 5
- colupulone and cohumulone biosynthesis: 1, 5
- PWY-5177, PWY-7401, PWY1-3: 1, 2
- glycine biosynthesis IV: 1, 1
- thiazole biosynthesis II (aerobic bacteria): 1, 1
- superpathway of NAD biosynthesis in eukaryotes: 1, 1
- pyruvate fermentation to lactate: 1, 1
- PWY0-1353, PWY0-1329, PWY-3781: 1, 3
- superpathay of heme b biosynthesis from glutamate: 1, 1
- taurine degradation IV: 1, 1
- thiamine salvage II: 1, 1
- thiamine diphosphate biosynthesis II (Bacillus): 1, 1
- cyanate degradation: 1, 1
- L-alanine degradation I: 1, 2
- thiamine diphosphate biosynthesis I (E. coli): 1, 1
- Nitrogen metabolism: 1, 1
- PPGPPMET-PWY, PWY-7221, PWY-7228: 1, 1
- purine nucleotides degradation II (aerobic): 1, 2
- methylerythritol phosphate pathway II: 1, 1
- Nicotinate and nicotinamide metabolism: 1, 2
- nitrate reduction X (dissimilatory, periplasmic): 1, 1
- Fe(II) oxidation: 1, 1
- aromatic biogenic amine degradation (bacteria): 1, 2
- Fatty Acid Degradation: 1, 2
- adenine and adenosine salvage I: 1, 1
- dimethylsulfoniopropanoate biosynthesis I (Wollastonia): 1, 2
- Entner-Doudoroff pathway III (semi-phosphorylative): 1, 2
- histamine degradation: 1, 2
- cis-zeatin biosynthesis: 1, 1
- putrescine degradation III: 1, 2
- sphingosine and sphingosine-1-phosphate metabolism: 1, 2
- tetrahydromethanopterin biosynthesis: 1, 1
- Limonene and pinene degradation: 1, 2
- L-tryptophan degradation X (mammalian, via tryptamine): 1, 2
- phenylethylamine degradation I: 1, 2
- Ascorbate and aldarate metabolism: 1, 2
- catechol degradation to beta-ketoadipate: 1, 1
- mixed acid fermentation: 1, 1
- arginine dependent acid resistance: 1, 1
- pyrimidine deoxyribonucleotides de novo biosynthesis II: 1, 1
- Pyrimidine metabolism: 1, 1
- indole-3-acetate biosynthesis III (bacteria): 1, 10
- superpathway of acrylonitrile degradation: 1, 10
- L-arginine degradation X (arginine monooxygenase pathway): 1, 10
- PWY-6537, PWY-6536, PWY-6535, 4AMINOBUTMETAB-PWY: 1, 2
- beta-alanine degradation I: 1, 1
- peptidoglycan biosynthesis IV (Enterococcus faecium): 1, 1
- L-methionine biosynthesis III: 1, 1
- superpathway of D-myo-inositol (1,4,5)-trisphosphate metabolism: 1, 1
- PWY-5155, PANTOSYN-PWY: 1, 1
- ethanol degradation IV: 1, 1
- glycerol degradation I: 1, 1
- L-arginine biosynthesis II (acetyl cycle): 1, 2
- phospholipases: 1, 1
- (Kdo)2-lipid A biosynthesis I: 1, 1
- adenosylcobalamin biosynthesis II (aerobic): 1, 1
- lipoprotein posttranslational modification: 1, 1
- echinomycin and triostin A biosynthesis: 1, 2
- phospholipid remodeling (phosphatidylethanolamine, yeast): 1, 1
- GLUTAMINDEG-PWY, CITRULBIO-PWY, HISTSYN-PWY, ARGSYN-PWY, ARGSYNBSUB-PWY, PWY-7176, PWY-7208, PWY-7221, PWY-7228, GLUTSYN-PWY, AMMASSIM-PWY, GLUTAMINEFUM-PWY: 1, 9
- GLUTSYNIII-PWY, GLUTSYN-PWY, AMMASSIM-PWY, GLUTAMINEFUM-PWY: 1, 4
- GLUTSYN-PWY, AMMASSIM-PWY, GLUTAMINEFUM-PWY: 1, 2
- L-phenylalanine degradation III: 1, 1
- NAD phosphorylation and dephosphorylation: 1, 1
- toxoflavin biosynthesis: 1, 1
- phosphate acquisition: 1, 2
- PWY0-1353, PWY0-1334: 1, 7
- PWY0-1329, PWY0-1335, PWY0-1544: 1, 6
- L-isoleucine degradation II: 1, 1
- pyruvate fermentation to acetate IV: 1, 0
- aerobic respiration III (alternative oxidase pathway): 1, 4
- (S)-propane-1,2-diol degradation: 1, 1
- L-methionine degradation III: 1, 1
- L-tryptophan degradation V (side chain pathway): 1, 1
- L-leucine degradation III: 1, 1
- L-tryptophan degradation VIII (to tryptophol): 1, 2
- salidroside biosynthesis: 1, 1
- L-valine degradation II: 1, 1
- firefly bioluminescence: 1, 2
- superpathway NAD/NADP-NADH/NADPH interconversion (yeast): 1, 1
- methylsalicylate degradation: 1, 2
- Biosynthesis of unsaturated fatty acids: 1, 2
- oleate beta-oxidation (thioesterase-dependent, yeast): 1, 2
- methyl indole-3-acetate interconversion: 1, 2
- glutathione-mediated detoxification I: 1, 8
- UDP-alpha-D-glucuronate biosynthesis (from UDP-glucose): 1, 1
- indole glucosinolate activation (intact plant cell): 1, 8
- gliotoxin biosynthesis: 1, 8
- glycine biosynthesis III: 1, 1
- 10-cis-heptadecenoyl-CoA degradation (yeast): 1, 1
- 4-hydroxy-2-nonenal detoxification: 1, 8
- 10-trans-heptadecenoyl-CoA degradation (MFE-dependent, yeast): 1, 1
- 4-ethylphenol degradation (anaerobic): 1, 1
- oxygenic photosynthesis: 1, 1
- 10-trans-heptadecenoyl-CoA degradation (reductase-dependent, yeast): 1, 1
- GLNSYN-PWY, AMMASSIM-PWY: 1, 1
- adenosine nucleotides degradation III: 1, 1
- jadomycin biosynthesis: 1, 6
- inosine-5'-phosphate biosynthesis II: 1, 2
- ARGASEDEG-PWY, PROUT-PWY: 1, 2
- ARG-PRO-PWY, PROSYN-PWY, PWY-3341, PROUT-PWY, CITRULBIO-PWY: 1, 0
- L-arginine biosynthesis III (via N-acetyl-L-citrulline): 1, 2
- GLUTORN-PWY, ARGSYN-PWY: 1, 2
- sucrose degradation V (sucrose alpha-glucosidase): 1, 1
- cyanide detoxification II: 1, 1
- ORN-AMINOPENTANOATE-CAT-PWY, ARG-GLU-PWY: 1, 2
- type IV lipoteichoic acid biosynthesis (S. pneumoniae): 1, 2
- LEU-DEG2-PWY, LEUSYN-PWY, BRANCHED-CHAIN-AA-SYN-PWY: 1, 2
- molybdenum cofactor biosynthesis: 1, 1
- butanol and isobutanol biosynthesis (engineered): 1, 1
- folate polyglutamylation: 1, 0
- NADPH repair (prokaryotes): 1, 1
- CITRULBIO-PWY, PWY-4984, ARGSYN-PWY, ARGSYNBSUB-PWY: 1, 1
- phosphatidate metabolism, as a signaling molecule: 1, 1
- PWY-6893, PWY-6894: 1, 1
- flavin biosynthesis III (fungi): 1, 1
- methylgallate degradation: 1, 2
- formate oxidation to CO2: 1, 2
- ARGSYN-PWY, ARGSYNBSUB-PWY: 1, 2
- assimilatory sulfate reduction II: 1, 1
- L-threonine degradation V: 1, 4
- Kdo8N transfer to lipid IVA: 1, 1
- L-phenylalanine degradation I (aerobic): 1, 1
- L-phenylalanine degradation V: 1, 1
- allantoin degradation to glyoxylate II: 1, 1
- 2-aminoethylphosphonate degradation I: 1, 1
- trehalose biosynthesis V: 1, 0
- ectoine biosynthesis: 1, 1
- starch biosynthesis: 1, 1
- arsenate detoxification I (glutaredoxin): 1, 1
- PWY-4081, DETOX1-PWY-1: 1, 1
- methylglyoxal degradation V: 1, 2
- L-valine degradation I: 1, 14
- ATP biosynthesis: 1, 0
- beta-Alanine metabolism: 1, 1
- 4,5-dichlorocatechol degradation: 1, 1
- 4-chlorocatechol degradation: 1, 1
- nicotinate degradation II: 1, 2
- 1,4-dichlorobenzene degradation: 1, 1
- 3,5-dichlorocatechol degradation: 1, 1
- 3-chlorocatechol degradation I (ortho): 1, 1
- 3,4,6-trichlorocatechol degradation: 1, 1
- PWY-6535, 4AMINOBUTMETAB-PWY: 1, 3
- PWY0-1264, PWY-4381: 1, 3
- pseudouridine degradation: 1, 3
- L-glutamate degradation I: 1, 2
- thiazole biosynthesis I (facultative anaerobic bacteria): 1, 1
- thiazole component of thiamine diphosphate biosynthesis I: 1, 1
- sulfolactate degradation III: 1, 1
- C4 photosynthetic carbon assimilation cycle, NAD-ME type: 1, 1
- ASPARTATESYN-PWY, THRESYN-PWY, PWY-3001, ASPARTATE-DEG1-PWY: 1, 1
- [2Fe-2S] iron-sulfur cluster biosynthesis: 1, 1
- unsaturated, even numbered fatty acid beta-oxidation: 1, 8
- phosphatidate biosynthesis (yeast): 1, 1
- oleate biosynthesis III (cyanobacteria): 1, 1
- stigma estolide biosynthesis: 1, 1
- two-component alkanesulfonate monooxygenase: 1, 1
- L-malate degradation II: 1, 1
- PWY-7183, PWY-7208: 1, 1
- queuosine biosynthesis II (queuine salvage): 1, 1
- 3-dehydroquinate biosynthesis II (archaea): 1, 1
- bis(guanylyl molybdenum cofactor) biosynthesis: 1, 1
- guanylyl molybdenum cofactor biosynthesis: 1, 2
- bacterial bioluminescence: 1, 1
- Glycolysis / Gluconeogenesis: 1, 1
- anaerobic aromatic compound degradation (Thauera aromatica): 1, 2
- L-glutamate degradation VII (to butanoate): 1, 2
- 4-hydroxymandelate degradation: 1, 1
- dissimilatory sulfate reduction I (to hydrogen sufide)): 1, 1
- urea degradation II: 1, 3
- lipoate biosynthesis and incorporation II: 1, 1
- One carbon pool by folate: 1, 1
- colanic acid building blocks biosynthesis: 1, 2
- pyrimidine deoxyribonucleotide phosphorylation: 1, 1
- lipoate salvage II: 1, 1
- TYRSYN, COMPLETE-ARO-PWY: 1, 1
- TYRSYN, PHESYN, COMPLETE-ARO-PWY: 1, 1
- PRPP biosynthesis: 1, 1
- L-cysteine biosynthesis II (tRNA-dependent): 1, 1
- ubiquinol-10 biosynthesis (prokaryotic): 1, 1
- PWY-5041, SAM-PWY, PWY-6151: 1, 1
- ubiquinol-7 biosynthesis (prokaryotic): 1, 1
- S-adenosyl-L-methionine cycle II: 1, 1
- 3-hydroxyquinaldate biosynthesis: 1, 1
- ubiquinol-6 biosynthesis from 4-aminobenzoate (yeast): 1, 1
- reactive oxygen species degradation: 1, 0
- hypoglycin biosynthesis: 1, 2
- superpathway of carotenoid biosynthesis in plants: 1, 2
- Calvin-Benson-Bassham cycle: 1, 1
- L-arginine degradation II (AST pathway): 1, 1
- PWY-6537, 4AMINOBUTMETAB-PWY: 1, 3
- PWY0-1334, PWY0-1335, PWY-3781: 1, 13
- ethylene biosynthesis III (microbes): 1, 0
- glucosinolate biosynthesis from phenylalanine: 1, 2
- peptidoglycan biosynthesis III (mycobacteria): 1, 1
- glucosinolate biosynthesis from tryptophan: 1, 2
- 5-oxo-L-proline metabolism: 1, 0
- sulfide oxidation III (persulfide dioxygenase): 1, 0
- L-lysine biosynthesis III: 1, 0
- Phenylalanine metabolism: 1, 0
- alliin metabolism: 1, 0
- glucosinolate biosynthesis from tetrahomomethionine: 1, 2
- Benzoate degradation: 1, 0
- superpathway of (R,R)-butanediol biosynthesis: 1, 0
- L-arginine degradation V (arginine deiminase pathway): 1, 0
- formaldehyde oxidation II (glutathione-dependent): 1, 0
- lincomycin A biosynthesis: 1, 0
- felinine and 3-methyl-3-sulfanylbutan-1-ol biosynthesis: 1, 2
- superpathway of sulfide oxidation (Acidithiobacillus ferrooxidans): 1, 0
- glucosinolate biosynthesis from hexahomomethionine: 1, 2
- PWY-5188, TRNA-CHARGING-PWY: 1, 1
- glucosinolate biosynthesis from trihomomethionine: 1, 2
- actinorhodin biosynthesis: 1, 1
- GLYSYN-PWY, SER-GLYSYN-PWY, PWY-2161: 1, 1
- NAD/NADH phosphorylation and dephosphorylation: 1, 1
- glucosinolate biosynthesis from homomethionine: 1, 2
- glucosinolate biosynthesis from pentahomomethionine: 1, 2
- L-phenylalanine biosynthesis III (cytosolic, plants): 1, 2
- Cysteine and methionine metabolism: 1, 2
- PWY-5886, TYRSYN, COMPLETE-ARO-PWY: 1, 2
- glucosinolate biosynthesis from dihomomethionine: 1, 2
- glucosinolate biosynthesis from tyrosine: 1, 2
- L-cysteine biosynthesis VII (from S-sulfo-L-cysteine): 1, 1
- S-(6-hydroxy-4-methylhexan-4-yl)-L-cysteinylglycine degradation: 1, 2
- L-methionine biosynthesis I: 1, 2
- superpathway of L-cysteine biosynthesis (fungi): 1, 2
- oleate biosynthesis I (plants): 1, 3
- octaprenyl diphosphate biosynthesis: 1, 1
- icosapentaenoate biosynthesis II (6-desaturase, mammals): 1, 3
- norspermidine biosynthesis: 1, 1
- polyhydroxybutanoate biosynthesis: 1, 2
- gamma-linolenate biosynthesis II (animals): 1, 3
- spermidine biosynthesis II: 1, 1
- sucrose degradation I (sucrose phosphotransferase): 1, 0
- PROUT-PWY, CITRULBIO-PWY: 1, 1
- proline to cytochrome bo oxidase electron transfer: 1, 1
- aspartate superpathway: 1, 1
- L-lysine degradation I: 1, 1
- D-glucosaminate degradation: 1, 0
- orthanilate degradation: 1, 1
- galactitol degradation: 1, 0
- superpathway of fucose and rhamnose degradation: 1, 2
- L-ascorbate degradation I (bacterial, anaerobic): 1, 0
- pyruvate fermentation to butanol I: 1, 1
- (aminomethyl)phosphonate degradation: 1, 1
- creatinine degradation I: 1, 4
- PWY-5535, PWY-7401: 1, 1
- Propanoate metabolism: 1, 1
- L-alanine degradation II (to D-lactate): 1, 1
- thioredoxin pathway: 1, 1
- L-selenocysteine biosynthesis II (archaea and eukaryotes): 1, 1